AGORA2 Mycobacterium abscessus M24: Histidine metabolism
Organism: Mycobacterium abscessus M24
14 reactions and 23 genes.
Reactions are grouped by the subsystem they have in other AGORA2 strains.

reaction | equation | compartment | EC | gene rule | PMID
ATPPRT: ATP phosphoribosyltransferase | ATP + 5-Phospho-alpha-D-ribose 1-diphosphate → Diphosphate + 1-(5-Phosphoribosyl)-ATP | cytoplasm | 2.4.2.17 | 1162284.3.2885_1.peg | -
PRATPP: phosphoribosyl-ATP pyrophosphatase | H2O + 1-(5-Phosphoribosyl)-ATP → H+ + Diphosphate + 1-(5-Phosphoribosyl)-AMP | cytoplasm | 3.6.1.31 | 1162284.3.2883_4.peg or 1162284.3.2884_4.peg | -
PRAMPC: phosphoribosyl-AMP cyclohydrolase | H2O + 1-(5-Phosphoribosyl)-AMP → 1-(5-Phosphoribosyl)-5-[(5-phosphoribosylamino)methylideneamino]imidazole-4-carboxamide | cytoplasm | 3.5.4.19 | 1162284.3.2490_5.peg | -
PRMICI: 1-(5-phosphoribosyl)-5-[(5-phosphoribosylamino)methylideneamino)imidazole-4-carboxamide isomerase | 1-(5-Phosphoribosyl)-5-[(5-phosphoribosylamino)methylideneamino]imidazole-4-carboxamide ⇌ 5-[(5-phospho-1-deoxyribulos-1-ylamino)methylideneamino]-1-(5-phosphoribosyl)imidazole-4-carboxamide | cytoplasm | 5.3.1.16 | 1162284.3.2493_6.peg | -
IG3PS: Imidazole-glycerol-3-phosphate synthase | L-glutamine + 5-[(5-phospho-1-deoxyribulos-1-ylamino)methylideneamino]-1-(5-phosphoribosyl)imidazole-4-carboxamide → 5-Amino-1-(5-Phospho-D-ribosyl)imidazole-4-carboxamide + D-erythro-1-(Imidazol-4-yl)glycerol 3-phosphate + L-glutamate + H+ | cytoplasm | 2.4.2.- | 1162284.3.2494_7.peg | -
IGPDH: imidazoleglycerol-phosphate dehydratase | D-erythro-1-(Imidazol-4-yl)glycerol 3-phosphate → H2O + 3-(Imidazol-4-yl)-2-oxopropyl phosphate | cytoplasm | 4.2.1.19 | 1162284.3.2495_8.peg | -
HSTPTr: Histidinol-phosphate aminotransferase (EC 2.6.1.9) | 2-Oxoglutarate + L-Histidinol phosphate ⇌ L-glutamate + 3-(Imidazol-4-yl)-2-oxopropyl phosphate | cytoplasm | 2.6.1.9 | 1162284.3.2496_9.peg | -
NFORGLUAH: Nforglu[c] amidohydrolase | H2O + N-Formyl-L-glutamate ⇌ Formate + L-glutamate | cytoplasm | 3.5.1.68 | UUG_RS10025 | -
HISTP: histidinol-phosphatase | H2O + L-Histidinol phosphate → L-Histidinol + phosphate | cytoplasm | 3.1.3.15 | 1162284.3.1118_12.peg or 1162284.3.2492_12.peg | -
HISTD: histidinol dehydrogenase | H2O + L-Histidinol + 2 NAD+ → 3 H+ + L-histidine + 2 NADH | cytoplasm | 1.1.1.23 | 1162284.3.2497_15.peg | -
HISTDOX: L-histidinol:NAD+ oxidoreductase | L-Histidinol + NAD+ ⇌ H+ + L-Histidinal + NADH | cytoplasm | - | UUG_RS15885 | -
HISTLOX: L-histidinal:NAD+ oxidoreductase | H2O + L-Histidinal + NAD+ → 2 H+ + L-histidine + NADH | cytoplasm | - | UUG_RS15885 | -
IMACTD: Imidazole Acetaldeyde Dehydrogenase | H2O + imidazole-4-acetaldehyde + NAD+ → 2 H+ + imidazol-4-ylacetate + NADH | cytoplasm | 1.2.1.3 | UUG_RS05060 or UUG_RS06815 or UUG_RS17095 or UUG_RS05685 or UUG_RS04490 or UUG_RS26200 or UUG_RS25625 or UUG_RS24055 or UUG_RS16485 | -
INHINDH: iad[c] amidohydrolase | H2O + Indole-3-acetamide → indole-3-acetate + Ammonium | cytoplasm | 3.5.1.4 | UUG_RS16615 | -

Genes: 1162284.3.2885_1.peg, 1162284.3.2497_15.peg, UUG_RS15885, 1162284.3.1118_12.peg, 1162284.3.2492_12.peg, 1162284.3.2496_9.peg, 1162284.3.2494_7.peg, 1162284.3.2495_8.peg, UUG_RS05060, UUG_RS06815, UUG_RS17095, UUG_RS05685, UUG_RS04490, UUG_RS26200, UUG_RS25625, UUG_RS24055, UUG_RS16485, UUG_RS16615, UUG_RS10025, 1162284.3.2490_5.peg, 1162284.3.2883_4.peg, 1162284.3.2884_4.peg, 1162284.3.2493_6.peg